mucin core 1 and core 2 O-glycosylation in Thalassiosira pseudonana
Subsystem of 16bestgem Thalassiosira pseudonana, a genome-scale metabolic model of Thalassiosira pseudonana. It holds 3 reactions and 8 genes.

- UDP-N-acetyl-α-D-galactosamine + a [protein]-(L-serine/L-threonine) -> a Tn antigen + UDP + H+ in the cytosol. UDP-GalNAc:polypeptide N-acetylgalactosaminyl transferase, encoded by THAPSDRAFT_32016.
- UDP-α-D-galactose + a Tn antigen -> core 1 + UDP + H+ in the cytosol. UDP-galactose:N-acetylgalactosamine-alpha-R beta 1,3-galactosyltransferase, encoded by (THAPSDRAFT_4660) or (THAPSDRAFT_261140) or (THAPSDRAFT_25172 and THAPSDRAFT_10487) or (THAPSDRAFT_262287 and THAPSDRAFT_261140 and THAPSDRAFT_269773) or (THAPSDRAFT_262287) or (THAPSDRAFT_262287 and THAPSDRAFT_269773).
- CMP-N-acetyl-β-neuraminate + core 1 -> a sialyl-T-antigen + CMP + H+ in the cytosol. CMP-N-acetylneuraminate:beta-D-galactoside alpha-(2->3)-N-acetylneuraminyl-transferase, encoded by THAPSDRAFT_263371.

Genes: THAPSDRAFT_4660, THAPSDRAFT_261140, THAPSDRAFT_25172, THAPSDRAFT_10487, THAPSDRAFT_262287, THAPSDRAFT_269773, THAPSDRAFT_32016, THAPSDRAFT_263371